One subsystem of AGORA2 Escherichia coli M863, a genome-scale metabolic model of Escherichia coli M863, version 2.01: 13 reactions and 24 genes.

reaction | equation | compartment | EC | gene rule | PMID
D-Glutamate hydro-lyase (cyclizing) | D-Glutamate ⇌ 5-Oxo-D-proline + Water | cytosol | - | ERJG_RS01395 | -
glutamate racemase | D-Glutamate ⇌ L-glutamate | cytosol | 5.1.1.3 | 656420.3.4620.peg | -
4-aminobutyrate transaminase | 4-Aminobutanoate + 2-Oxoglutarate ⇌ L-glutamate + Succinic semialdehyde | cytosol | 2.6.1.19 | ERJG_RS04260 or ERJG_RS15330 | -
L-Alanine Transaminase | 2-Oxoglutarate + L-alanine ⇌ L-glutamate + Pyruvate | cytosol | 2.6.1.2 | 656420.3.792.peg | -
ATP:L-glutamate 1-phosphotransferase | ATP + L-glutamate + proton ⇌ ADP + L-Glutamyl 1-phosphate | cytosol | - | WP_000111269.1 or ERJG_RS13940 | -
Glutamine Synthetase | ATP + L-glutamate + Ammonium → ADP + L-glutamine + proton + hydrogenphosphate | cytosol | 6.3.1.2 | 656420.3.4506_18.peg | -
glutaminase | L-glutamine + Water → L-glutamate + Ammonium | cytosol | 1.4.1.13, 1.4.7.1, 3.5.1.2, 3.5.1.38, 4.3.3.6, 6.3.4.2, 6.3.5.2, 6.3.5.4, 6.3.5.5 | 656420.3.3682.peg or 656420.3.4697.peg | -
Glutamate Decarboxylase | L-glutamate + proton → 4-Aminobutanoate + Carbon dioxide | cytosol | 4.1.1.15 | (ERJG_RS02455 or ERJG_RS11125 or WP_000358942.1 or WP_000372174.1) or (WP_001354961.1 or WP_000978700.1) | -
glutamate dehydrogenase (NADP) | L-glutamate + Water + Nicotinamide adenine dinucleotide phosphate ⇌ 2-Oxoglutarate + proton + Nicotinamide adenine dinucleotide phosphate - reduced + Ammonium | cytosol | 1.4.1.4 | 656420.3.214_8.peg | -
L-Glutamate:NADP+ oxidoreductase (transaminating) | 2 L-glutamate + Nicotinamide adenine dinucleotide phosphate ⇌ 2-Oxoglutarate + L-glutamine + proton + Nicotinamide adenine dinucleotide phosphate - reduced | cytosol | 1.4.1.13 | (ERJG_RS01335 or ERJG_RS12500) and ERJG_RS12505 | -
glutamate synthase (NADH2) | 2-Oxoglutarate + L-glutamine + proton + Nicotinamide adenine dinucleotide - reduced → 2 L-glutamate + Nicotinamide adenine dinucleotide | cytosol | 1.4.1.13 | 656420.3.2427_1.peg or 656420.3.2428_2.peg or 656420.3.985_2.peg | -
1-pyrroline-5-carboxylate dehydrogenase | 1-Pyrroline-5-carboxylate + 2 Water + Nicotinamide adenine dinucleotide → L-glutamate + proton + Nicotinamide adenine dinucleotide - reduced | cytosol | 1.5.1.12 | ERJG_RS16000 | -
1-pyrroline-5-carboxylate dehydrogenase | L-Glutamate 5-semialdehyde + Water + Nicotinamide adenine dinucleotide → L-glutamate + 2 proton + Nicotinamide adenine dinucleotide - reduced | cytosol | 1.5.1.12 | ERJG_RS16000 | -

Subsystem: Glutamate metabolism